bigg_universe (cdanielmachado/carveme): Aromatic Compound degradation
Organism: an organism or community that the file does not name
26 reactions.
The model file names no subsystems; reactions are grouped by the subsystem or pathway that their identifiers have in BiGG, VMH, KEGG or MetaCyc, so a group may be only a fragment of its pathway.

- Benzyl alcohol + NAD+ ⇌ Benzaldehyde + H+ + NADH in the cytosol. Benzyl alcohol dehydrogenase (EC 1.1.1.1, 1.1.1.21, 1.1.1.90), no gene assigned.
- Benzaldehyde + H2O + NAD+ ⇌ Benzoate + 2 H+ + NADH in the cytosol. Benzaldehyde dehydrogenase (EC 1.2.1.28, 1.2.1.29), no gene assigned.
- ATP + Benzoate + CoA + 4 H+ ⇌ AMP + Benzoyl-CoA + Diphosphate in the cytosol. Benzoate CoA ligase (EC 6.2.1.25), no gene assigned.
- 4 hydroxybenoyl CoA + Ferredoxin (reduced form 4:2) + 6 H+ ⇌ Benzoyl-CoA + Ferredoxin (oxidized form 4:2) + H2O in the cytosol. 4-hydroxybenzoylCoA reducatse, no gene assigned.
- Benzoyl-CoA [cytosol] + Ferredoxin (reduced form 4:2) [cytosol] + 6 H+ [periplasm] ⇌ Cyclohexa-1,5-dienecarbonyl-CoA [cytosol] + Ferredoxin (oxidized form 4:2) [cytosol] + 4 H+ [cytosol]. BenzoylCoA reductase (Ech associated, periplasm) 6 protons, no gene assigned.
- Cyclohexa-1,5-dienecarbonyl-CoA + H2O ⇌ 6-Hydroxycyclohex-1-ene-1-carboxyl-CoA in the cytosol. Cyclohexa-1,5-dienecarbonyl-CoA hydro-lyase (EC 4.2.1.100), no gene assigned.
- 6-Hydroxycyclohex-1-ene-1-carboxyl-CoA + NAD+ ⇌ 6-oxocyclohex-1-ene-1-carboxyl-CoA + 5 H+ + NADH in the cytosol. 6-hydroxycyclohex-1-ene-1-carbonyl CoA dehydrogenase (EC 1.1.1.368), no gene assigned.
- 6-oxocyclohex-1-ene-1-carboxyl-CoA + 2 H2O + 4 H+ ⇌ 3-Hydroxypimelyl-CoA in the cytosol. 6-oxo-cyclohex-1-ene-carbonyl-CoA hydrolase (EC 3.7.1.21), no gene assigned.
- 3-Hydroxypimelyl-CoA + NAD+ ⇌ 3-Oxopimeloyl-CoA + H+ + NADH in the cytosol. 3-hydroxypimeloyl-CoA dehydrogenase (EC 1.1.1.259, 1.1.1.35), no gene assigned.
- 3-Oxopimeloyl-CoA + CoA ⇌ Acetyl-CoA + Glutaryl-CoA mitochondria + 5 H+ in the cytosol. Oxopimelylcoa:glutarylcoa acyltransferase (EC 2.3.1.16), no gene assigned.
- CoA + 4 H+ + O-Succinylbenzoyl-CoA ⇌ Benzoyl-CoA + Succinyl-CoA in the cytosol. Benzoylsuccinyl-CoA thiolase, no gene assigned.
- Benzoate + 4 H+ + Succinyl-CoA ⇌ Benzoyl-CoA + Succinate in the cytosol. Succinyl:benzoate CoA transferase, no gene assigned.
- Benzylsuccinate + Succinyl-CoA ⇌ Benzylsuccinyl-CoA + Succinate in the cytosol. Benzylsuccinate CoA-transferase (EC 2.8.3.15), no gene assigned.
- Benzylsuccinyl-CoA + FAD ⇌ FADH2 + E-Phenylitaconyl-CoA in the cytosol. Benzylsuccinyl-CoA dehydrogenase, no gene assigned.
- H2O + E-Phenylitaconyl-CoA ⇌ (Hydroxymethylphenyl)succinyl-CoA in the cytosol. Phenylitaconyl-CoA hydratase (EC 4.2.1.-), no gene assigned.
- (Hydroxymethylphenyl)succinyl-CoA + NAD+ ⇌ H+ + NADH + O-Succinylbenzoyl-CoA in the cytosol. 2-[hydroxy(phenyl)methyl]-succinyl-CoA dehydrogenase, no gene assigned.
- 4-Hydroxybenzoate + Succinyl-CoA ⇌ 4 hydroxybenoyl CoA + Succinate in the cytosol. Succinyl:4-hydroxybenzoate CoA transferase, no gene assigned.
- 4-Hydroxybenzoate + ATP + CoA ⇌ 4 hydroxybenoyl CoA + AMP + Diphosphate in the cytosol. 4-hydroxybenzoate--coenzyme A ligase (EC 6.2.1.27), no gene assigned.
- Fumarate + Toluene ⇌ Benzylsuccinate in the cytosol. Benzylsuccinate synthase (EC 4.1.99.11), no gene assigned.
- P-Cresol [periplasm] ⇌ P-Cresol [extracellular space]. P-cresol transport vis diffusion (extra-organism to periplasm), no gene assigned.
- P-Cresol + H2O + 2 Periplasmic cytochromes c type oxidized ⇌ 4-Hydroxy-benzyl alcohol + 2 H+ + 2 Periplasmic cytochromes c type - reduced in the periplasm. P-cresol methylhydroxylase (membrane bound, enzyme), no gene assigned.
- 4-Hydroxy-benzyl alcohol [periplasm] + Menaquinone 8 [cytosol] ⇌ 4-Hydroxybenzaldehyde [periplasm] + Menaquinol 8 [cytosol]. P-cresol methylhydroxylase / 4-hydroxybenzyl alcohol dehydrogenase(membrane bound, enzyme), no gene assigned.
- Phenol [periplasm] ⇌ Phenol [extracellular space]. Phenol transport via diffusion (extra-organism to periplasm), no gene assigned.
- ATP + H2O + Phenol ⇌ AMP + 2 H+ + Phosphate + Phenylphosphate in the cytosol. Phenylphosphate synthase (EC 2.7.9.-), no gene assigned.
- CO2 + H2O + Phenylphosphate ⇌ 4-Hydroxybenzoate + H+ + Phosphate in the cytosol. Phenylphosphate carboxylase (EC 6.4.1.-), no gene assigned.
- 4-Hydroxybenzaldehyde + H2O + NAD+ ⇌ 4-Hydroxybenzoate + 2 H+ + NADH in the cytosol. 4-hydroxybenzaldehyde dehydrogenase (EC 1.2.1.28, 1.2.1.64), no gene assigned.